Pathway: Biosynthesis of secondary metabolites - Saliniradius amylolyticus (part 1 of 3)
KEGG pathway salh01110
Organism: Saliniradius amylolyticus (Prokaryotes > Bacteria > other Gammaproteobacteria > Saliniradius)
Projected from a reference pathway through KEGG orthologs, so not all of it need apply to this organism.
Class: Pathway map

[Valine/isoleucine biosynthesis, pyruvate => valine / 2-oxobutanoate => isoleucine (module M00019, complete in this genome)]
1) Pyruvate <=> (S)-2-Acetolactate. (S)-2-Acetolactate + CO2 <=> 2 Pyruvate (R00226, EC 2.2.1.6). Catalysed by acetolactate synthase I/II/III large subunit: ilvB (HMF8227_02788); acetolactate synthase I/III small subunit: ilvH (HMF8227_02789).
2) (S)-2-Acetolactate <=> 3-Hydroxy-3-methyl-2-oxobutanoic acid (R05071, EC 1.1.1.86). Catalysed by ketol-acid reductoisomerase: ilvC (HMF8227_02962).
3) 3-Hydroxy-3-methyl-2-oxobutanoic acid <=> (R)-2,3-Dihydroxy-3-methylbutanoate. (R)-2,3-Dihydroxy-3-methylbutanoate + NADP+ <=> 3-Hydroxy-3-methyl-2-oxobutanoic acid + NADPH + H+ (R04440, EC 1.1.1.86). Catalysed by ketol-acid reductoisomerase: ilvC.
Alternative to steps 2-3: (S)-2-Acetolactate => (R)-2,3-Dihydroxy-3-methylbutanoate. (R)-2,3-Dihydroxy-3-methylbutanoate + NADP+ <=> (S)-2-Acetolactate + NADPH + H+ (R04439, EC 1.1.1.86). Catalysed by ketol-acid reductoisomerase: ilvC.
4) (R)-2,3-Dihydroxy-3-methylbutanoate <=> 3-Methyl-2-oxobutanoic acid. (R)-2,3-Dihydroxy-3-methylbutanoate <=> 3-Methyl-2-oxobutanoic acid + H2O (R04441, EC 4.2.1.9). Catalysed by dihydroxy-acid dehydratase: ilvD (HMF8227_02957).
5) 3-Methyl-2-oxobutanoic acid <=> L-Valine. L-Valine + 2-Oxoglutarate <=> 3-Methyl-2-oxobutanoic acid + L-Glutamate (R01214, EC 2.6.1.42). Catalysed by branched-chain amino acid aminotransferase: ilvE (HMF8227_02857).
6) New starting compound: 2-Oxobutanoate <=> (S)-2-Aceto-2-hydroxybutanoate. Pyruvate + 2-Oxobutanoate <=> (S)-2-Aceto-2-hydroxybutanoate + CO2 (R08648, EC 2.2.1.6). Catalysed by acetolactate synthase I/II/III large subunit: ilvB; acetolactate synthase I/III small subunit: ilvH.
7) (S)-2-Aceto-2-hydroxybutanoate <=> (R)-3-Hydroxy-3-methyl-2-oxopentanoate (R05069, EC 1.1.1.86). Catalysed by ketol-acid reductoisomerase: ilvC.
8) (R)-3-Hydroxy-3-methyl-2-oxopentanoate <=> (R)-2,3-Dihydroxy-3-methylpentanoate. (R)-2,3-Dihydroxy-3-methylpentanoate + NADP+ <=> (R)-3-Hydroxy-3-methyl-2-oxopentanoate + NADPH + H+ (R05068, EC 1.1.1.86). Catalysed by ketol-acid reductoisomerase: ilvC.
9) (R)-2,3-Dihydroxy-3-methylpentanoate <=> (S)-3-Methyl-2-oxopentanoic acid. (R)-2,3-Dihydroxy-3-methylpentanoate <=> (S)-3-Methyl-2-oxopentanoic acid + H2O (R05070, EC 4.2.1.9). Catalysed by dihydroxy-acid dehydratase: ilvD.
10) (S)-3-Methyl-2-oxopentanoic acid <=> L-Isoleucine. L-Isoleucine + 2-Oxoglutarate <=> (S)-3-Methyl-2-oxopentanoic acid + L-Glutamate (R02199, EC 2.6.1.42). Catalysed by branched-chain amino acid aminotransferase: ilvE.

[Histidine biosynthesis, PRPP => histidine (module M00026, complete in this genome)]
1) 5-Phospho-alpha-D-ribose 1-diphosphate <=> 1-(5-Phospho-D-ribosyl)-ATP. 1-(5-Phospho-D-ribosyl)-ATP + Diphosphate <=> ATP + 5-Phospho-alpha-D-ribose 1-diphosphate (R01071, EC 2.4.2.17). Catalysed by ATP phosphoribosyltransferase: hisG (HMF8227_00974).
2) 1-(5-Phospho-D-ribosyl)-ATP <=> Phosphoribosyl-AMP. 1-(5-Phospho-D-ribosyl)-ATP + H2O <=> Phosphoribosyl-AMP + Diphosphate (R04035, EC 3.6.1.31). Catalysed by phosphoribosyl-AMP cyclohydrolase / phosphoribosyl-ATP pyrophosphohydrolase: HMF8227_00967.
3) Phosphoribosyl-AMP <=> 5-(5-Phospho-D-ribosylaminoformimino)-1-(5-phosphoribosyl)-imidazole-4-carboxamide. Phosphoribosyl-AMP + H2O <=> 5-(5-Phospho-D-ribosylaminoformimino)-1-(5-phosphoribosyl)-imidazole-4-carboxamide (R04037, EC 3.5.4.19). Catalysed by phosphoribosyl-AMP cyclohydrolase / phosphoribosyl-ATP pyrophosphohydrolase: HMF8227_00967.
4) 5-(5-Phospho-D-ribosylaminoformimino)-1-(5-phosphoribosyl)-imidazole-4-carboxamide <=> N-(5'-Phospho-D-1'-ribulosylformimino)-5-amino-1-(5''-phospho-D-ribosyl)-4-imidazolecarboxamide (R04640, EC 5.3.1.16). Catalysed by phosphoribosylformimino-5-aminoimidazole carboxamide ribotide isomerase: hisA (HMF8227_00969).
5) N-(5'-Phospho-D-1'-ribulosylformimino)-5-amino-1-(5''-phospho-D-ribosyl)-4-imidazolecarboxamide <=> D-erythro-1-(Imidazol-4-yl)glycerol 3-phosphate. N-(5'-Phospho-D-1'-ribulosylformimino)-5-amino-1-(5''-phospho-D-ribosyl)-4-imidazolecarboxamide + L-Glutamine <=> D-erythro-1-(Imidazol-4-yl)glycerol 3-phosphate + 1-(5'-Phosphoribosyl)-5-amino-4-imidazolecarboxamide + L-Glutamate (R04558, EC 4.3.2.10). Catalysed by imidazole glycerol-phosphate synthase subunit HisF: hisF (HMF8227_00968); imidazole glycerol-phosphate synthase subunit HisH: hisH (HMF8227_00970).
6) D-erythro-1-(Imidazol-4-yl)glycerol 3-phosphate <=> 3-(Imidazol-4-yl)-2-oxopropyl phosphate. D-erythro-1-(Imidazol-4-yl)glycerol 3-phosphate <=> 3-(Imidazol-4-yl)-2-oxopropyl phosphate + H2O (R03457, EC 4.2.1.19). Catalysed by imidazoleglycerol-phosphate dehydratase / histidinol-phosphatase: hisB (HMF8227_00971).
7) 3-(Imidazol-4-yl)-2-oxopropyl phosphate <=> L-Histidinol phosphate. L-Histidinol phosphate + 2-Oxoglutarate <=> 3-(Imidazol-4-yl)-2-oxopropyl phosphate + L-Glutamate (R03243, EC 2.6.1.9). Catalysed by histidinol-phosphate aminotransferase: hisC (HMF8227_00972).
8) L-Histidinol phosphate <=> L-Histidinol. L-Histidinol phosphate + H2O <=> L-Histidinol + Orthophosphate (R03013, EC 3.1.3.15). Catalysed by imidazoleglycerol-phosphate dehydratase / histidinol-phosphatase: hisB.
9) L-Histidinol <=> L-Histidinal. L-Histidinol + NAD+ <=> L-Histidinal + NADH + H+ (R03012, EC 1.1.1.23). Catalysed by histidinol dehydrogenase: hisD (HMF8227_00973).
10) L-Histidinal <=> L-Histidine. L-Histidinal + H2O + NAD+ <=> L-Histidine + NADH + H+ (R01163, EC 1.1.1.23). Catalysed by histidinol dehydrogenase: hisD.

[Heme biosynthesis, plants and bacteria, glutamate => heme (module M00121, complete in this genome)]
1) L-Glutamate <=> L-Glutamyl-tRNA(Glu). tRNA(Glu) + L-Glutamate + ATP <=> L-Glutamyl-tRNA(Glu) + Diphosphate + AMP (R05578, EC 6.1.1.17). Catalysed by glutamyl-tRNA synthetase: earS (HMF8227_01106).
2) L-Glutamyl-tRNA(Glu) <=> (S)-4-Amino-5-oxopentanoate. L-Glutamyl-tRNA(Glu) + NADPH + H+ <=> (S)-4-Amino-5-oxopentanoate + tRNA(Glu) + NADP+ (R04109, EC 1.2.1.70). Catalysed by glutamyl-tRNA reductase: hemA (HMF8227_01011).
3) (S)-4-Amino-5-oxopentanoate <=> 5-Aminolevulinate. 5-Aminolevulinate <=> (S)-4-Amino-5-oxopentanoate (R02272, EC 5.4.3.8). Catalysed by glutamate-1-semialdehyde 2,1-aminomutase: hemL (HMF8227_00488).
4) 5-Aminolevulinate <=> Porphobilinogen. 2 5-Aminolevulinate <=> Porphobilinogen + 2 H2O (R00036, EC 4.2.1.24). Catalysed by porphobilinogen synthase: hemB (HMF8227_02811).
5) Porphobilinogen <=> Hydroxymethylbilane. 4 Porphobilinogen + H2O <=> Hydroxymethylbilane + 4 Ammonia (R00084, EC 2.5.1.61). Catalysed by hydroxymethylbilane synthase: hemC (HMF8227_02894).
6) Hydroxymethylbilane <=> Uroporphyrinogen III. Hydroxymethylbilane <=> Uroporphyrinogen III + H2O (R03165, EC 4.2.1.75). Catalysed by uroporphyrinogen III methyltransferase / synthase: hemD (HMF8227_02893).
7) Uroporphyrinogen III <=> Coproporphyrinogen III. Uroporphyrinogen III <=> Coproporphyrinogen III + 4 CO2 (R03197, EC 4.1.1.37). Catalysed by uroporphyrinogen decarboxylase: hemE (HMF8227_02819).
8) Coproporphyrinogen III <=> Protoporphyrinogen IX. Coproporphyrinogen III + Oxygen <=> Protoporphyrinogen IX + 2 CO2 + 2 H2O (R03220, EC 1.3.3.3). Catalysed by coproporphyrinogen III oxidase: cpoX (HMF8227_00029). Alternatively: Coproporphyrinogen III + 2 S-Adenosyl-L-methionine <=> Protoporphyrinogen IX + 2 CO2 + 2 L-Methionine + 2 5'-Deoxyadenosine (R06895, EC 1.3.98.3). Catalysed by oxygen-independent coproporphyrinogen III oxidase: HMF8227_02971.
9) Protoporphyrinogen IX => Protoporphyrin. Protoporphyrinogen IX + 3 Acceptor <=> Protoporphyrin + 3 Reduced acceptor (R12605, EC 1.3.99.-). Catalysed by protoporphyrinogen IX oxidase: HMF8227_00492.
10) Protoporphyrin <=> Heme. Protoporphyrin + Fe2+ <=> Heme + 2 H+ (R00310, EC 4.98.1.1). Catalysed by protoporphyrin/coproporphyrin ferrochelatase: hemH (HMF8227_02638).

[Riboflavin biosynthesis, plants and bacteria, GTP => riboflavin/FMN/FAD (module M00125, complete in this genome)]
1) GTP <=> 2,5-Diamino-6-(5-phospho-D-ribosylamino)pyrimidin-4(3H)-one. GTP + 4 H2O <=> Formate + 2,5-Diamino-6-(5-phospho-D-ribosylamino)pyrimidin-4(3H)-one + 2 Orthophosphate (R00425, EC 3.5.4.25). Catalysed by GTP cyclohydrolase II: ribA (HMF8227_02910); 3,4-dihydroxy 2-butanone 4-phosphate synthase / GTP cyclohydrolase II: HMF8227_00927.
2) 2,5-Diamino-6-(5-phospho-D-ribosylamino)pyrimidin-4(3H)-one <=> 5-Amino-6-(5'-phosphoribosylamino)uracil. 2,5-Diamino-6-(5-phospho-D-ribosylamino)pyrimidin-4(3H)-one + H2O <=> 5-Amino-6-(5'-phosphoribosylamino)uracil + Ammonia (R03459, EC 3.5.4.26). Catalysed by diaminohydroxyphosphoribosylaminopyrimidine deaminase / 5-amino-6-(5-phosphoribosylamino)uracil reductase: ribD (HMF8227_00925).
3) 5-Amino-6-(5'-phosphoribosylamino)uracil <=> 5-Amino-6-(5'-phospho-D-ribitylamino)uracil. 5-Amino-6-(5'-phospho-D-ribitylamino)uracil + NADP+ <=> 5-Amino-6-(5'-phosphoribosylamino)uracil + NADPH + H+ (R03458, EC 1.1.1.193). Catalysed by diaminohydroxyphosphoribosylaminopyrimidine deaminase / 5-amino-6-(5-phosphoribosylamino)uracil reductase: ribD.
4) 5-Amino-6-(5'-phospho-D-ribitylamino)uracil <=> 5-Amino-6-(1-D-ribitylamino)uracil. 5-Amino-6-(5'-phospho-D-ribitylamino)uracil + H2O <=> 5-Amino-6-(1-D-ribitylamino)uracil + Orthophosphate (R07280, EC 3.1.3.104). Catalysed by FMN hydrolase / 5-amino-6-(5-phospho-D-ribitylamino)uracil phosphatase: HMF8227_02920.
5) New starting compound: D-Ribulose 5-phosphate <=> L-3,4-Dihydroxybutan-2-one 4-phosphate. D-Ribulose 5-phosphate <=> L-3,4-Dihydroxybutan-2-one 4-phosphate + Formate (R07281, EC 4.1.99.12). Catalysed by 3,4-dihydroxy 2-butanone 4-phosphate synthase / GTP cyclohydrolase II: HMF8227_00927.
6) 5-Amino-6-(1-D-ribitylamino)uracil + L-3,4-Dihydroxybutan-2-one 4-phosphate <=> 6,7-Dimethyl-8-(D-ribityl)lumazine. 5-Amino-6-(1-D-ribitylamino)uracil + L-3,4-Dihydroxybutan-2-one 4-phosphate <=> 6,7-Dimethyl-8-(D-ribityl)lumazine + 2 H2O + Orthophosphate (R04457, EC 2.5.1.78). Catalysed by 6,7-dimethyl-8-ribityllumazine synthase: ribH (HMF8227_00928).
7) 6,7-Dimethyl-8-(D-ribityl)lumazine <=> Riboflavin. 2 6,7-Dimethyl-8-(D-ribityl)lumazine <=> Riboflavin + 5-Amino-6-(1-D-ribitylamino)uracil (R00066, EC 2.5.1.9). Catalysed by riboflavin synthase: ribE (HMF8227_00926).
8) Riboflavin <=> FMN. ATP + Riboflavin <=> ADP + FMN (R00549, EC 2.7.1.26). Catalysed by riboflavin kinase / FMN adenylyltransferase: ribF (HMF8227_02221).
9) FMN <=> FAD. ATP + FMN <=> Diphosphate + FAD (R00161, EC 2.7.7.2). Catalysed by riboflavin kinase / FMN adenylyltransferase: ribF.

[Ubiquinone biosynthesis, prokaryotes, chorismate (+ polyprenyl-PP) => ubiquinol (module M00117, complete in this genome)]
1) Chorismate <=> 4-Hydroxybenzoate. 4-Hydroxybenzoate + Pyruvate <=> Chorismate (R01302, EC 4.1.3.40). Catalysed by chorismate lyase: ubiC (HMF8227_00069).
2) 4-Hydroxybenzoate + all-trans-Polyprenyl diphosphate <=> 4-Hydroxy-3-polyprenylbenzoate. all-trans-Polyprenyl diphosphate + 4-Hydroxybenzoate <=> 4-Hydroxy-3-polyprenylbenzoate + Diphosphate (R05000, EC 2.5.1.39). Catalysed by 4-hydroxybenzoate polyprenyltransferase: ubiA (HMF8227_00070).
3) 4-Hydroxy-3-polyprenylbenzoate <=> 2-Polyprenylphenol. 2-Polyprenylphenol + CO2 <=> 4-Hydroxy-3-polyprenylbenzoate (R04985, EC 4.1.1.98). Catalysed by 4-hydroxy-3-polyprenylbenzoate decarboxylase: ubiD (HMF8227_02947); flavin prenyltransferase: ubiX (HMF8227_00248).
4) 2-Polyprenylphenol <=> 2-Polyprenyl-6-hydroxyphenol. 2-Polyprenylphenol + NADPH + H+ + Oxygen <=> 2-Polyprenyl-6-hydroxyphenol + NADP+ + H2O (R08768, EC 1.14.13.240). Catalysed by 2-polyprenylphenol 6-hydroxylase: HMF8227_00634.
5) 2-Polyprenyl-6-hydroxyphenol <=> 2-Polyprenyl-6-methoxyphenol. 2-Polyprenyl-6-hydroxyphenol + S-Adenosyl-L-methionine <=> 2-Polyprenyl-6-methoxyphenol + S-Adenosyl-L-homocysteine (R08769, EC 2.1.1.222). Catalysed by 2-polyprenyl-6-hydroxyphenyl methylase / 3-demethylubiquinone-9 3-methyltransferase: HMF8227_00978, HMF8227_01569.
6) 2-Polyprenyl-6-methoxyphenol <=> 2-Methoxy-6-all-trans-polyprenyl-1,4-benzoquinol. 2-Polyprenyl-6-methoxyphenol + Oxygen <=> 2-Methoxy-6-all-trans-polyprenyl-1,4-benzoquinol + H2O (R12658, EC 1.14.13.-). Catalysed by 2-octaprenyl-6-methoxyphenol hydroxylase: ubiI (HMF8227_00633).
7) 2-Methoxy-6-all-trans-polyprenyl-1,4-benzoquinol <=> 5-Methoxy-2-methyl-3-(all-trans-polyprenyl)benzene-1,4-diol. S-Adenosyl-L-methionine + 2-Methoxy-6-all-trans-polyprenyl-1,4-benzoquinol <=> S-Adenosyl-L-homocysteine + 5-Methoxy-2-methyl-3-(all-trans-polyprenyl)benzene-1,4-diol (R09737, EC 2.1.1.201). Catalysed by demethylmenaquinone methyltransferase / 2-methoxy-6-polyprenyl-1,4-benzoquinol methylase: ubiE (HMF8227_02801).
8) 5-Methoxy-2-methyl-3-(all-trans-polyprenyl)benzene-1,4-diol <=> 3-Demethylubiquinol. 5-Methoxy-2-methyl-3-(all-trans-polyprenyl)benzene-1,4-diol + Reduced acceptor + Oxygen <=> 3-Demethylubiquinol + Acceptor + H2O (R12067, EC 1.14.99.60). Catalysed by 3-demethoxyubiquinol 3-hydroxylase: ubiF (HMF8227_00997).
9) 3-Demethylubiquinol <=> Ubiquinol. S-Adenosyl-L-methionine + 3-Demethylubiquinol <=> S-Adenosyl-L-homocysteine + Ubiquinol (R12657, EC 2.1.1.64). Catalysed by 2-polyprenyl-6-hydroxyphenyl methylase / 3-demethylubiquinone-9 3-methyltransferase: HMF8227_00978, HMF8227_01569.

[Siroheme biosynthesis, glutamyl-tRNA => siroheme (module M00846, complete in this genome)]
1) L-Glutamyl-tRNA(Glu) <=> (S)-4-Amino-5-oxopentanoate. Reaction R04109 (hemA), as in step 2 of module M00121.
2) (S)-4-Amino-5-oxopentanoate <=> 5-Aminolevulinate. Reaction R02272 (hemL), as in step 3 of module M00121.
3) 5-Aminolevulinate <=> Porphobilinogen. Reaction R00036 (hemB), as in step 4 of module M00121.
4) Porphobilinogen <=> Hydroxymethylbilane. Reaction R00084 (hemC), as in step 5 of module M00121.
5) Hydroxymethylbilane <=> Uroporphyrinogen III. Reaction R03165 (hemD), as in step 6 of module M00121.
6) Uroporphyrinogen III <=> Precorrin 2. 2 S-Adenosyl-L-methionine + Uroporphyrinogen III <=> 2 S-Adenosyl-L-homocysteine + Precorrin 2 (R03194, EC 2.1.1.107). Catalysed by uroporphyrin-III C-methyltransferase / precorrin-2 dehydrogenase / sirohydrochlorin ferrochelatase: cysG (HMF8227_00558); uroporphyrinogen III methyltransferase / synthase: hemD.
7) Precorrin 2 <=> Sirohydrochlorin. Precorrin 2 + NAD+ <=> Sirohydrochlorin + NADH + H+ (R03947, EC 1.3.1.76). Catalysed by uroporphyrin-III C-methyltransferase / precorrin-2 dehydrogenase / sirohydrochlorin ferrochelatase: cysG.
8) Sirohydrochlorin <=> Siroheme. Siroheme + 2 H+ <=> Fe2+ + Sirohydrochlorin (R02864, EC 4.99.1.4). Catalysed by uroporphyrin-III C-methyltransferase / precorrin-2 dehydrogenase / sirohydrochlorin ferrochelatase: cysG.

[Shikimate pathway, phosphoenolpyruvate + erythrose-4P => chorismate (module M00022, complete in this genome)]
1) Phosphoenolpyruvate + D-Erythrose 4-phosphate <=> 2-Dehydro-3-deoxy-D-arabino-heptonate 7-phosphate. Phosphoenolpyruvate + D-Erythrose 4-phosphate + H2O <=> 2-Dehydro-3-deoxy-D-arabino-heptonate 7-phosphate + Orthophosphate (R01826, EC 2.5.1.54). Catalysed by 3-deoxy-7-phosphoheptulonate synthase: aroF (HMF8227_01341), HMF8227_01880.
2) 2-Dehydro-3-deoxy-D-arabino-heptonate 7-phosphate <=> 3-Dehydroquinate. 2-Dehydro-3-deoxy-D-arabino-heptonate 7-phosphate <=> 3-Dehydroquinate + Orthophosphate (R03083, EC 4.2.3.4). Catalysed by 3-dehydroquinate synthase: aroB (HMF8227_02748).
3) 3-Dehydroquinate <=> 3-Dehydroshikimate. 3-Dehydroquinate <=> 3-Dehydroshikimate + H2O (R03084, EC 4.2.1.10). Catalysed by 3-dehydroquinate dehydratase II: aroQ (HMF8227_02845).
4) 3-Dehydroshikimate <=> Shikimate. Shikimate + NADP+ <=> 3-Dehydroshikimate + NADPH + H+ (R02413, EC 1.1.1.25). Catalysed by shikimate dehydrogenase: aroE (HMF8227_00031).
5) Shikimate <=> Shikimate 3-phosphate. ATP + Shikimate <=> ADP + Shikimate 3-phosphate (R02412, EC 2.7.1.71). Catalysed by shikimate kinase: aroK (HMF8227_02749).
6) Shikimate 3-phosphate <=> 5-O-(1-Carboxyvinyl)-3-phosphoshikimate. Phosphoenolpyruvate + Shikimate 3-phosphate <=> Orthophosphate + 5-O-(1-Carboxyvinyl)-3-phosphoshikimate (R03460, EC 2.5.1.19). Catalysed by 3-phosphoshikimate 1-carboxyvinyltransferase: aroA (HMF8227_01566).
7) 5-O-(1-Carboxyvinyl)-3-phosphoshikimate <=> Chorismate. 5-O-(1-Carboxyvinyl)-3-phosphoshikimate <=> Chorismate + Orthophosphate (R01714, EC 4.2.3.5). Catalysed by chorismate synthase: aroC (HMF8227_01966).

[Tryptophan biosynthesis, chorismate => tryptophan (module M00023, complete in this genome)]
1) Chorismate <=> Anthranilate. Chorismate + Ammonia <=> Anthranilate + Pyruvate + H2O (R00985, EC 4.1.3.27). Catalysed by anthranilate synthase component I: trpE (HMF8227_01241); anthranilate synthase component II: trpG (HMF8227_01240). Alternatively: Chorismate + L-Glutamine <=> Anthranilate + Pyruvate + L-Glutamate (R00986, EC 4.1.3.27). Catalysed by anthranilate synthase component I: trpE; anthranilate synthase component II: trpG.
2) Anthranilate <=> N-(5-Phospho-D-ribosyl)anthranilate. N-(5-Phospho-D-ribosyl)anthranilate + Diphosphate <=> Anthranilate + 5-Phospho-alpha-D-ribose 1-diphosphate (R01073, EC 2.4.2.18). Catalysed by anthranilate phosphoribosyltransferase: trpD (HMF8227_01239).
3) N-(5-Phospho-D-ribosyl)anthranilate <=> 1-(2-Carboxyphenylamino)-1-deoxy-D-ribulose 5-phosphate (R03509, EC 5.3.1.24). Catalysed by indole-3-glycerol phosphate synthase / phosphoribosylanthranilate isomerase: HMF8227_01238.
4) 1-(2-Carboxyphenylamino)-1-deoxy-D-ribulose 5-phosphate <=> Indoleglycerol phosphate. 1-(2-Carboxyphenylamino)-1-deoxy-D-ribulose 5-phosphate <=> Indoleglycerol phosphate + CO2 + H2O (R03508, EC 4.1.1.48). Catalysed by indole-3-glycerol phosphate synthase / phosphoribosylanthranilate isomerase: HMF8227_01238.
5) Indoleglycerol phosphate <=> L-Tryptophan. L-Serine + Indoleglycerol phosphate <=> L-Tryptophan + D-Glyceraldehyde 3-phosphate + H2O (R02722, EC 4.2.1.20). Catalysed by tryptophan synthase alpha chain: trpA (HMF8227_01236); tryptophan synthase beta chain: trpB (HMF8227_01237).

[Glyoxylate cycle (module M00012, complete in this genome)]
1) Acetyl-CoA + Oxaloacetate <=> Citrate. Citrate + CoA <=> Acetyl-CoA + H2O + Oxaloacetate (R00351, EC 2.3.3.1, 2.3.3.5). Catalysed by citrate synthase: gltA (HMF8227_01277); 2-methylcitrate synthase: prpC (HMF8227_00162).
2) Citrate <=> cis-Aconitate. Citrate <=> cis-Aconitate + H2O (R01325, EC 4.2.1.3). Catalysed by aconitate hydratase: HMF8227_00615; aconitate hydratase 2 / 2-methylisocitrate dehydratase: acnB (HMF8227_02441).
3) cis-Aconitate <=> Isocitrate. Isocitrate <=> cis-Aconitate + H2O (R01900, EC 4.2.1.3). Catalysed by aconitate hydratase: HMF8227_00615; aconitate hydratase 2 / 2-methylisocitrate dehydratase: acnB.
4) Isocitrate <=> Glyoxylate. Isocitrate <=> Succinate + Glyoxylate (R00479, EC 4.1.3.1). Catalysed by isocitrate/methylisocitrate lyase: aceA (HMF8227_00787).
5) Acetyl-CoA + Glyoxylate <=> (S)-Malate. (S)-Malate + CoA <=> Acetyl-CoA + H2O + Glyoxylate (R00472, EC 2.3.3.9). Catalysed by malate synthase: aceB (HMF8227_00785).
6) (S)-Malate <=> Oxaloacetate. (S)-Malate + NAD+ <=> Oxaloacetate + NADH + H+ (R00342, EC 1.1.1.37). Catalysed by malate dehydrogenase: HMF8227_02601.

[Threonine biosynthesis, aspartate => homoserine => threonine (module M00018, complete in this genome)]
1) L-Aspartate <=> 4-Phospho-L-aspartate. ATP + L-Aspartate <=> ADP + 4-Phospho-L-aspartate (R00480, EC 2.7.2.4). Catalysed by aspartate kinase: lysC (HMF8227_02649); bifunctional aspartokinase / homoserine dehydrogenase 1: thrA (HMF8227_02436).
2) 4-Phospho-L-aspartate <=> L-Aspartate 4-semialdehyde. L-Aspartate 4-semialdehyde + Orthophosphate + NADP+ <=> 4-Phospho-L-aspartate + NADPH + H+ (R02291, EC 1.2.1.11). Catalysed by aspartate-semialdehyde dehydrogenase: HMF8227_01954.
3) L-Aspartate 4-semialdehyde <=> L-Homoserine. L-Homoserine + NAD+ <=> L-Aspartate 4-semialdehyde + NADH + H+ (R01773, EC 1.1.1.3). Catalysed by bifunctional aspartokinase / homoserine dehydrogenase 1: thrA. Alternatively: L-Homoserine + NADP+ <=> L-Aspartate 4-semialdehyde + NADPH + H+ (R01775, EC 1.1.1.3). Catalysed by bifunctional aspartokinase / homoserine dehydrogenase 1: thrA.
4) L-Homoserine <=> O-Phospho-L-homoserine. ATP + L-Homoserine <=> ADP + O-Phospho-L-homoserine (R01771, EC 2.7.1.39). Catalysed by homoserine kinase: HMF8227_02435.
5) O-Phospho-L-homoserine <=> L-Threonine. O-Phospho-L-homoserine + H2O <=> L-Threonine + Orthophosphate (R01466, EC 4.2.3.1). Catalysed by threonine synthase: thrC (HMF8227_02434).

[Leucine biosynthesis, 2-oxoisovalerate => 2-oxoisocaproate (module M00432, complete in this genome)]
1) 3-Methyl-2-oxobutanoic acid + Acetyl-CoA <=> alpha-Isopropylmalate. alpha-Isopropylmalate + CoA <=> Acetyl-CoA + 3-Methyl-2-oxobutanoic acid + H2O (R01213, EC 2.3.3.13). Catalysed by 2-isopropylmalate synthase: leuA (HMF8227_00793).
2) alpha-Isopropylmalate <=> (2R,3S)-3-Isopropylmalate. alpha-Isopropylmalate <=> 2-Isopropylmaleate + H2O (R03968, EC 4.2.1.33). Catalysed by 3-isopropylmalate/(R)-2-methylmalate dehydratase large subunit: leuC (HMF8227_00791); 3-isopropylmalate/(R)-2-methylmalate dehydratase small subunit: leuD (HMF8227_00790). Then: (2R,3S)-3-Isopropylmalate <=> 2-Isopropylmaleate + H2O (R04001, EC 4.2.1.33). Catalysed by 3-isopropylmalate/(R)-2-methylmalate dehydratase large subunit: leuC; 3-isopropylmalate/(R)-2-methylmalate dehydratase small subunit: leuD.
3) (2R,3S)-3-Isopropylmalate => 4-Methyl-2-oxopentanoate. (2R,3S)-3-Isopropylmalate + NAD+ <=> (2S)-2-Isopropyl-3-oxosuccinate + NADH + H+ (R04426, EC 1.1.1.85). Catalysed by 3-isopropylmalate dehydrogenase: leuB (HMF8227_00792). Then: 4-Methyl-2-oxopentanoate + CO2 <=> (2S)-2-Isopropyl-3-oxosuccinate (R01652). Non-enzymatic.

[dTDP-L-Rha biosynthesis, Glc-1P => dTDP-L-Rha (module M00793, complete in this genome)]
1) D-Glucose 1-phosphate <=> dTDP-glucose. dTTP + D-Glucose 1-phosphate <=> Diphosphate + dTDP-glucose (R02328, EC 2.7.7.24). Catalysed by glucose-1-phosphate thymidylyltransferase: rfbA (HMF8227_00723).
2) dTDP-glucose <=> dTDP-4-oxo-6-deoxy-D-glucose. dTDP-glucose <=> dTDP-4-oxo-6-deoxy-D-glucose + H2O (R06513, EC 4.2.1.46). Catalysed by dTDP-glucose 4,6-dehydratase: rfbB (HMF8227_00721).
3) dTDP-4-oxo-6-deoxy-D-glucose <=> dTDP-4-dehydro-beta-L-rhamnose (R06514, EC 5.1.3.13). Catalysed by dTDP-4-dehydrorhamnose 3,5-epimerase: rfbC (HMF8227_00724).
4) dTDP-4-dehydro-beta-L-rhamnose <=> dTDP-L-rhamnose. dTDP-L-rhamnose + NADP+ <=> dTDP-4-dehydro-beta-L-rhamnose + NADPH + H+ (R02777, EC 1.1.1.133). Catalysed by dTDP-4-dehydrorhamnose reductase: rfbD (HMF8227_00722).

[Cysteine biosynthesis, serine => cysteine (module M00021, complete in this genome)]
1) L-Serine <=> O-Acetyl-L-serine. L-Serine + Acetyl-CoA <=> O-Acetyl-L-serine + CoA (R00586, EC 2.3.1.30). Catalysed by serine O-acetyltransferase: cysE (HMF8227_02279).
2) O-Acetyl-L-serine + Hydrogen sulfide <=> L-Cysteine. O-Acetyl-L-serine + Hydrogen sulfide <=> L-Cysteine + Acetate (R00897, EC 2.5.1.47). Catalysed by cysteine synthase: cysK (HMF8227_01693), HMF8227_01769.

[C5 isoprenoid biosynthesis, non-mevalonate pathway (module M00096, partly present)]
1) D-Glyceraldehyde 3-phosphate + Pyruvate <=> 1-Deoxy-D-xylulose 5-phosphate. Pyruvate + D-Glyceraldehyde 3-phosphate <=> 1-Deoxy-D-xylulose 5-phosphate + CO2 (R05636, EC 2.2.1.7). Catalysed by 1-deoxy-D-xylulose-5-phosphate synthase: HMF8227_01983.
2) 1-Deoxy-D-xylulose 5-phosphate <=> 2-C-Methyl-D-erythritol 4-phosphate. 2-C-Methyl-D-erythritol 4-phosphate + NADP+ <=> 1-Deoxy-D-xylulose 5-phosphate + NADPH + H+ (R05688, EC 1.1.1.267). Catalysed by 1-deoxy-D-xylulose-5-phosphate reductoisomerase: HMF8227_02148.
3) 2-C-Methyl-D-erythritol 4-phosphate <=> 4-(Cytidine 5'-diphospho)-2-C-methyl-D-erythritol. 2-C-Methyl-D-erythritol 4-phosphate + CTP <=> 4-(Cytidine 5'-diphospho)-2-C-methyl-D-erythritol + Diphosphate (R05633, EC 2.7.7.60). Catalysed by 2-C-methyl-D-erythritol 4-phosphate cytidylyltransferase: ispD (HMF8227_00533).
4) 4-(Cytidine 5'-diphospho)-2-C-methyl-D-erythritol <=> 2-Phospho-4-(cytidine 5'-diphospho)-2-C-methyl-D-erythritol. 4-(Cytidine 5'-diphospho)-2-C-methyl-D-erythritol + ATP <=> 2-Phospho-4-(cytidine 5'-diphospho)-2-C-methyl-D-erythritol + ADP (R05634, EC 2.7.1.148). Catalysed by 4-diphosphocytidyl-2-C-methyl-D-erythritol kinase: ispE (HMF8227_01009).
5) 2-Phospho-4-(cytidine 5'-diphospho)-2-C-methyl-D-erythritol <=> 2-C-Methyl-D-erythritol 2,4-cyclodiphosphate. 2-Phospho-4-(cytidine 5'-diphospho)-2-C-methyl-D-erythritol <=> 2-C-Methyl-D-erythritol 2,4-cyclodiphosphate + CMP (R05637, EC 4.6.1.12). Catalysed by 2-C-methyl-D-erythritol 2,4-cyclodiphosphate synthase: ispF (HMF8227_00532).
